Nucleotide interconversion in Mus musculus (part 4 of 4)
Subsystem of Mus musculus (SchroederLabWSU/ecMMU1868-TPS), a genome-scale metabolic model of Mus musculus. It holds 488 reactions and 114 genes.

382. Nucleoside-diphosphate kinase (ATP:dADP), nuclear, EC 2.7.4.6
   Adenosine Triphosphate [nucleus] + Deoxyadenosine Diphosphate [nucleus] + 0.00217906 prot_B0LAA8 [cytoplasm] + 0.00187743 prot_Q5NC80 [cytoplasm] → Adenosine Diphosphate [nucleus] + Deoxyadenosine Triphosphate [nucleus]
   Genes: Nme2 and Nme1
   Rhea 27674, 27675; KEGG R01137; MetaNetX MNXR101940

383. Nucleoside-diphosphate kinase (ATP:dADP), nuclear (reversible), EC 2.7.4.6
   Adenosine Diphosphate [nucleus] + Deoxyadenosine Triphosphate [nucleus] + 0.00217906 prot_B0LAA8 [cytoplasm] + 0.00187743 prot_Q5NC80 [cytoplasm] → Adenosine Triphosphate [nucleus] + Deoxyadenosine Diphosphate [nucleus]
   Genes: Nme1 and Nme2
   Rhea 27674, 27675; KEGG R01137; MetaNetX MNXR101940

384. Nucleoside-diphosphate kinase (ATP:dADP), nuclear, EC 2.7.4.6
   Adenosine Triphosphate [nucleus] + Deoxyadenosine Diphosphate [nucleus] + 0.00217906 prot_B0LAA8 [cytoplasm] + 0.00187743 prot_Q5NC80 [cytoplasm] → Adenosine Diphosphate [nucleus] + Deoxyadenosine Triphosphate [nucleus]
   Genes: Nme1 and Nme2
   Rhea 27674, 27675; KEGG R01137; MetaNetX MNXR101940

385. UMP kinase (dATP),nuclear
   Deoxyadenosine Triphosphate [nucleus] + 0.0442202 prot_D6RIL5 [cytoplasm] + Uridine-5'-Monophosphate [nucleus] → Deoxyadenosine Diphosphate [nucleus] + Uridine Diphosphate [nucleus]
   Genes: Cmpk1
   MetaNetX MNXR105122

386. UMP kinase (dATP),nuclear (reversible)
   Deoxyadenosine Diphosphate [nucleus] + 0.0393604 prot_D6RIL5 [cytoplasm] + Uridine Diphosphate [nucleus] → Deoxyadenosine Triphosphate [nucleus] + Uridine-5'-Monophosphate [nucleus]
   Genes: Cmpk1
   MetaNetX MNXR105122

387. UMP kinase (CTP),nuclear
   Cytidine-5'-Triphosphate [nucleus] + 0.0297953 prot_D6RIL5 [cytoplasm] + Uridine-5'-Monophosphate [nucleus] → Cytidine-5'-DIphosphate [nucleus] + Uridine Diphosphate [nucleus]
   Genes: Cmpk1
   MetaNetX MNXR105119

388. Nucleoside-diphosphate kinase (ATP:CDP),nuclear, EC 2.7.4.6
   Adenosine Triphosphate [nucleus] + Cytidine-5'-DIphosphate [nucleus] + 0.00217906 prot_B0LAA8 [cytoplasm] + 0.00187743 prot_Q5NC80 [cytoplasm] → Adenosine Diphosphate [nucleus] + Cytidine-5'-Triphosphate [nucleus]
   Genes: Nme2 and Nme1
   Rhea 25237, 25238; KEGG R00570; MetaNetX MNXR101936

389. Nucleoside-diphosphate kinase (ATP:CDP),nuclear (reversible), EC 2.7.4.6
   Adenosine Diphosphate [nucleus] + Cytidine-5'-Triphosphate [nucleus] + 0.00217906 prot_B0LAA8 [cytoplasm] + 0.00187743 prot_Q5NC80 [cytoplasm] → Adenosine Triphosphate [nucleus] + Cytidine-5'-DIphosphate [nucleus]
   Genes: Nme2 and Nme1
   Rhea 25237, 25238; KEGG R00570; MetaNetX MNXR101936

390. Nucleoside-diphosphate kinase (ATP:CDP),nuclear, EC 2.7.4.6
   Adenosine Triphosphate [nucleus] + Cytidine-5'-DIphosphate [nucleus] + 0.00217906 prot_B0LAA8 [cytoplasm] + 0.00187743 prot_Q5NC80 [cytoplasm] → Adenosine Diphosphate [nucleus] + Cytidine-5'-Triphosphate [nucleus]
   Genes: Nme1 and Nme2
   Rhea 25237, 25238; KEGG R00570; MetaNetX MNXR101936

391. Nucleoside-diphosphate kinase (ATP:CDP),nuclear (reversible), EC 2.7.4.6
   Adenosine Diphosphate [nucleus] + Cytidine-5'-Triphosphate [nucleus] + 0.00217906 prot_B0LAA8 [cytoplasm] + 0.00187743 prot_Q5NC80 [cytoplasm] → Adenosine Triphosphate [nucleus] + Cytidine-5'-DIphosphate [nucleus]
   Genes: Nme1 and Nme2
   Rhea 25237, 25238; KEGG R00570; MetaNetX MNXR101936

392. UMP kinase (CTP),nuclear (reversible)
   Cytidine-5'-DIphosphate [nucleus] + 0.0250332 prot_D6RIL5 [cytoplasm] + Uridine Diphosphate [nucleus] → Cytidine-5'-Triphosphate [nucleus] + Uridine-5'-Monophosphate [nucleus]
   Genes: Cmpk1
   MetaNetX MNXR105119

393. UMP kinase (UTP),nuclear
   0.0442202 prot_D6RIL5 [cytoplasm] + Uridine-5'-Monophosphate [nucleus] + Uridine-5'-TrIphosphate [nucleus] → 2 Uridine Diphosphate [nucleus]
   Genes: Cmpk1
   MetaNetX MNXR105120

394. Cytidylate kinase (dCMP,CTP),nuclear (reversible)
   Deoxycytidine-5'-Diphosphate [nucleus] + 0.0393604 prot_D6RIL5 [cytoplasm] + Uridine Diphosphate [nucleus] → Deoxycytidylic Acid [nucleus] + Uridine-5'-TrIphosphate [nucleus]
   Genes: Cmpk1
   MetaNetX MNXR97052

395. Cytidylate kinase (dCMP,CTP),nuclear
   Deoxycytidylic Acid [nucleus] + 0.031905 prot_D6RIL5 [cytoplasm] + Uridine-5'-TrIphosphate [nucleus] → Deoxycytidine-5'-Diphosphate [nucleus] + Uridine Diphosphate [nucleus]
   Genes: Cmpk1
   MetaNetX MNXR97052

396. Cytidylate kinase (dCMP),nuclear (reversible), EC 2.7.4.13, 2.7.4.14, 2.7.4.25
   Adenosine Diphosphate [nucleus] + Deoxycytidine-5'-Diphosphate [nucleus] + 0.196495 prot_D6RIL5 [cytoplasm] → Adenosine Triphosphate [nucleus] + Deoxycytidylic Acid [nucleus]
   Genes: Cmpk1
   Rhea 25094, 25095; KEGG R01665; MetaNetX MNXR97053

397. Cytidylate kinase (dCMP),nuclear, EC 2.7.4.13, 2.7.4.14, 2.7.4.25
   Adenosine Triphosphate [nucleus] + Deoxycytidylic Acid [nucleus] + 0.031905 prot_D6RIL5 [cytoplasm] → Adenosine Diphosphate [nucleus] + Deoxycytidine-5'-Diphosphate [nucleus]
   Genes: Cmpk1
   Rhea 25094, 25095; KEGG R01665; MetaNetX MNXR97053

398. Cytidylate kinase (dCMP,GTP),nuclear (reversible)
   Deoxycytidine-5'-Diphosphate [nucleus] + Guanosine-5'-Diphosphate [nucleus] + 0.086775 prot_D6RIL5 [cytoplasm] → Deoxycytidylic Acid [nucleus] + Guanosine-5'-Triphosphate [nucleus]
   Genes: Cmpk1
   MetaNetX MNXR97057

399. Cytidylate kinase (dCMP,GTP),nuclear
   Deoxycytidylic Acid [nucleus] + Guanosine-5'-Triphosphate [nucleus] + 0.031905 prot_D6RIL5 [cytoplasm] → Deoxycytidine-5'-Diphosphate [nucleus] + Guanosine-5'-Diphosphate [nucleus]
   Genes: Cmpk1
   MetaNetX MNXR97057

400. Nucleoside-diphosphate kinase (ATP:dCDP), nuclear, EC 2.7.4.6
   Adenosine Triphosphate [nucleus] + Deoxycytidine-5'-Diphosphate [nucleus] + 0.00217906 prot_B0LAA8 [cytoplasm] + 0.00187743 prot_Q5NC80 [cytoplasm] → Adenosine Diphosphate [nucleus] + Deoxycytidine-5'-Triphosphate [nucleus]
   Genes: Nme2 and Nme1
   Rhea 27678, 27679; KEGG R02326; MetaNetX MNXR101939

401. Nucleoside-diphosphate kinase (ATP:dCDP), nuclear (reversible), EC 2.7.4.6
   Adenosine Diphosphate [nucleus] + Deoxycytidine-5'-Triphosphate [nucleus] + 0.00217906 prot_B0LAA8 [cytoplasm] + 0.00187743 prot_Q5NC80 [cytoplasm] → Adenosine Triphosphate [nucleus] + Deoxycytidine-5'-Diphosphate [nucleus]
   Genes: Nme2 and Nme1
   Rhea 27678, 27679; KEGG R02326; MetaNetX MNXR101939

402. Nucleoside-diphosphate kinase (ATP:dCDP), nuclear, EC 2.7.4.6
   Adenosine Triphosphate [nucleus] + Deoxycytidine-5'-Diphosphate [nucleus] + 0.00217906 prot_B0LAA8 [cytoplasm] + 0.00187743 prot_Q5NC80 [cytoplasm] → Adenosine Diphosphate [nucleus] + Deoxycytidine-5'-Triphosphate [nucleus]
   Genes: Nme1 and Nme2
   Rhea 27678, 27679; KEGG R02326; MetaNetX MNXR101939

403. Nucleoside-diphosphate kinase (ATP:dCDP), nuclear (reversible), EC 2.7.4.6
   Adenosine Diphosphate [nucleus] + Deoxycytidine-5'-Triphosphate [nucleus] + 0.00217906 prot_B0LAA8 [cytoplasm] + 0.00187743 prot_Q5NC80 [cytoplasm] → Adenosine Triphosphate [nucleus] + Deoxycytidine-5'-Diphosphate [nucleus]
   Genes: Nme1 and Nme2
   Rhea 27678, 27679; KEGG R02326; MetaNetX MNXR101939

404. UMP kinase (dCTP),nuclear (reversible)
   Deoxycytidine-5'-Diphosphate [nucleus] + 0.0393604 prot_D6RIL5 [cytoplasm] + Uridine Diphosphate [nucleus] → Deoxycytidine-5'-Triphosphate [nucleus] + Uridine-5'-Monophosphate [nucleus]
   Genes: Cmpk1
   MetaNetX MNXR105123

405. UMP kinase (dCTP),nuclear
   Deoxycytidine-5'-Triphosphate [nucleus] + 0.0442202 prot_D6RIL5 [cytoplasm] + Uridine-5'-Monophosphate [nucleus] → Deoxycytidine-5'-Diphosphate [nucleus] + Uridine Diphosphate [nucleus]
   Genes: Cmpk1
   MetaNetX MNXR105123

406. Deoxycytidine kinase, nuclear (UTP) (reversible), EC 2.7.1.74
   Deoxycytidylic Acid [nucleus] + Proton [nucleus] + 0.000107517 prot_Q80US6 [cytoplasm] + Uridine Diphosphate [nucleus] → Deoxycytidine [nucleus] + Uridine-5'-TrIphosphate [nucleus]
   Genes: Dck
   Rhea 46036, 46037; MetaNetX MNXR97184

407. Deoxycytidine kinase, nuclear (ATP), EC 2.7.1.145, 2.7.1.213, 2.7.1.74
   Adenosine Triphosphate [nucleus] + Deoxycytidine [nucleus] + 0.000107517 prot_Q80US6 [cytoplasm] → Adenosine Diphosphate [nucleus] + Deoxycytidylic Acid [nucleus] + Proton [nucleus]
   Genes: Dck
   Rhea 46040, 46041; KEGG R01666; MetaNetX MNXR95433

408. Deoxycytidine kinase, nuclear (ATP) (reversible), EC 2.7.1.145, 2.7.1.213, 2.7.1.74
   Adenosine Diphosphate [nucleus] + Deoxycytidylic Acid [nucleus] + Proton [nucleus] + 0.000107517 prot_Q80US6 [cytoplasm] → Adenosine Triphosphate [nucleus] + Deoxycytidine [nucleus]
   Genes: Dck
   Rhea 46040, 46041; KEGG R01666; MetaNetX MNXR95433

409. Deoxycytidine kinase, nuclear (UTP), EC 2.7.1.74
   Deoxycytidine [nucleus] + 0.000107517 prot_Q80US6 [cytoplasm] + Uridine-5'-TrIphosphate [nucleus] → Deoxycytidylic Acid [nucleus] + Proton [nucleus] + Uridine Diphosphate [nucleus]
   Genes: Dck
   Rhea 46036, 46037; MetaNetX MNXR97184

410. Nucleoside-diphosphate kinase (ATP:UDP), nuclear, EC 2.7.4.6
   Adenosine Triphosphate [nucleus] + 0.00217906 prot_B0LAA8 [cytoplasm] + 0.00187743 prot_Q5NC80 [cytoplasm] + Uridine Diphosphate [nucleus] → Adenosine Diphosphate [nucleus] + Uridine-5'-TrIphosphate [nucleus]
   Genes: Nme2 and Nme1
   Rhea 25098, 25099; KEGG R00156; MetaNetX MNXR101935

411. Nucleoside-diphosphate kinase (ATP:UDP), nuclear (reversible), EC 2.7.4.6
   Adenosine Diphosphate [nucleus] + 0.00217906 prot_B0LAA8 [cytoplasm] + 0.00187743 prot_Q5NC80 [cytoplasm] + Uridine-5'-TrIphosphate [nucleus] → Adenosine Triphosphate [nucleus] + Uridine Diphosphate [nucleus]
   Genes: Nme2 and Nme1
   Rhea 25098, 25099; KEGG R00156; MetaNetX MNXR101935

412. Nucleoside-diphosphate kinase (ATP:UDP), nuclear, EC 2.7.4.6
   Adenosine Triphosphate [nucleus] + 0.00217906 prot_B0LAA8 [cytoplasm] + 0.00187743 prot_Q5NC80 [cytoplasm] + Uridine Diphosphate [nucleus] → Adenosine Diphosphate [nucleus] + Uridine-5'-TrIphosphate [nucleus]
   Genes: Nme1 and Nme2
   Rhea 25098, 25099; KEGG R00156; MetaNetX MNXR101935

413. Nucleoside-diphosphate kinase (ATP:UDP), nuclear (reversible), EC 2.7.4.6
   Adenosine Diphosphate [nucleus] + 0.00217906 prot_B0LAA8 [cytoplasm] + 0.00187743 prot_Q5NC80 [cytoplasm] + Uridine-5'-TrIphosphate [nucleus] → Adenosine Triphosphate [nucleus] + Uridine Diphosphate [nucleus]
   Genes: Nme1 and Nme2
   Rhea 25098, 25099; KEGG R00156; MetaNetX MNXR101935

414. UMP kinase (UTP),nuclear (reversible)
   0.0393604 prot_D6RIL5 [cytoplasm] + 2 Uridine Diphosphate [nucleus] → Uridine-5'-Monophosphate [nucleus] + Uridine-5'-TrIphosphate [nucleus]
   Genes: Cmpk1
   MetaNetX MNXR105120

415. UMP kinase (GTP),nuclear
   Guanosine-5'-Triphosphate [nucleus] + 0.0442202 prot_D6RIL5 [cytoplasm] + Uridine-5'-Monophosphate [nucleus] → Guanosine-5'-Diphosphate [nucleus] + Uridine Diphosphate [nucleus]
   Genes: Cmpk1
   MetaNetX MNXR105121

416. Nucleoside-diphosphate kinase (ATP:GDP), nuclear, EC 2.7.4.6
   Adenosine Triphosphate [nucleus] + Guanosine-5'-Diphosphate [nucleus] + 0.00217906 prot_B0LAA8 [cytoplasm] + 0.00187743 prot_Q5NC80 [cytoplasm] → Adenosine Diphosphate [nucleus] + Guanosine-5'-Triphosphate [nucleus]
   Genes: Nme2 and Nme1
   Rhea 27686, 27687; KEGG R00330; MetaNetX MNXR96119

417. Nucleoside-diphosphate kinase (ATP:GDP), nuclear (reversible), EC 2.7.4.6
   Adenosine Diphosphate [nucleus] + Guanosine-5'-Triphosphate [nucleus] + 0.00217906 prot_B0LAA8 [cytoplasm] + 0.00187743 prot_Q5NC80 [cytoplasm] → Adenosine Triphosphate [nucleus] + Guanosine-5'-Diphosphate [nucleus]
   Genes: Nme2 and Nme1
   Rhea 27686, 27687; KEGG R00330; MetaNetX MNXR96119

418. Nucleoside-diphosphate kinase (ATP:GDP), nuclear, EC 2.7.4.6
   Adenosine Triphosphate [nucleus] + Guanosine-5'-Diphosphate [nucleus] + 0.00217906 prot_B0LAA8 [cytoplasm] + 0.00187743 prot_Q5NC80 [cytoplasm] → Adenosine Diphosphate [nucleus] + Guanosine-5'-Triphosphate [nucleus]
   Genes: Nme1 and Nme2
   Rhea 27686, 27687; KEGG R00330; MetaNetX MNXR96119

419. Nucleoside-diphosphate kinase (ATP:GDP), nuclear (reversible), EC 2.7.4.6
   Adenosine Diphosphate [nucleus] + Guanosine-5'-Triphosphate [nucleus] + 0.00217906 prot_B0LAA8 [cytoplasm] + 0.00187743 prot_Q5NC80 [cytoplasm] → Adenosine Triphosphate [nucleus] + Guanosine-5'-Diphosphate [nucleus]
   Genes: Nme1 and Nme2
   Rhea 27686, 27687; KEGG R00330; MetaNetX MNXR96119

420. UMP kinase (GTP),nuclear (reversible)
   Guanosine-5'-Diphosphate [nucleus] + 0.0393604 prot_D6RIL5 [cytoplasm] + Uridine Diphosphate [nucleus] → Guanosine-5'-Triphosphate [nucleus] + Uridine-5'-Monophosphate [nucleus]
   Genes: Cmpk1
   MetaNetX MNXR105121

421. UMP kinase (dGTP),nuclear
   Deoxyguanosine-5'-Triphosphate [nucleus] + 0.0442202 prot_D6RIL5 [cytoplasm] + Uridine-5'-Monophosphate [nucleus] → Deoxyguanosine-5'-Diphosphate [nucleus] + Uridine Diphosphate [nucleus]
   Genes: Cmpk1
   MetaNetX MNXR105124

422. Nucleoside-diphosphate kinase (ATP:dGDP), nuclear, EC 2.7.4.6
   Adenosine Triphosphate [nucleus] + Deoxyguanosine-5'-Diphosphate [nucleus] + 0.00217906 prot_B0LAA8 [cytoplasm] + 0.00187743 prot_Q5NC80 [cytoplasm] → Adenosine Diphosphate [nucleus] + Deoxyguanosine-5'-Triphosphate [nucleus]
   Genes: Nme2 and Nme1
   Rhea 27690, 27691; KEGG R01857; MetaNetX MNXR96118

423. Nucleoside-diphosphate kinase (ATP:dGDP), nuclear (reversible), EC 2.7.4.6
   Adenosine Diphosphate [nucleus] + Deoxyguanosine-5'-Triphosphate [nucleus] + 0.00217906 prot_B0LAA8 [cytoplasm] + 0.00187743 prot_Q5NC80 [cytoplasm] → Adenosine Triphosphate [nucleus] + Deoxyguanosine-5'-Diphosphate [nucleus]
   Genes: Nme2 and Nme1
   Rhea 27690, 27691; KEGG R01857; MetaNetX MNXR96118

424. Nucleoside-diphosphate kinase (ATP:dGDP), nuclear, EC 2.7.4.6
   Adenosine Triphosphate [nucleus] + Deoxyguanosine-5'-Diphosphate [nucleus] + 0.00217906 prot_B0LAA8 [cytoplasm] + 0.00187743 prot_Q5NC80 [cytoplasm] → Adenosine Diphosphate [nucleus] + Deoxyguanosine-5'-Triphosphate [nucleus]
   Genes: Nme1 and Nme2
   Rhea 27690, 27691; KEGG R01857; MetaNetX MNXR96118

425. Nucleoside-diphosphate kinase (ATP:dGDP), nuclear (reversible), EC 2.7.4.6
   Adenosine Diphosphate [nucleus] + Deoxyguanosine-5'-Triphosphate [nucleus] + 0.00217906 prot_B0LAA8 [cytoplasm] + 0.00187743 prot_Q5NC80 [cytoplasm] → Adenosine Triphosphate [nucleus] + Deoxyguanosine-5'-Diphosphate [nucleus]
   Genes: Nme1 and Nme2
   Rhea 27690, 27691; KEGG R01857; MetaNetX MNXR96118

426. UMP kinase (dGTP),nuclear (reversible)
   Deoxyguanosine-5'-Diphosphate [nucleus] + 0.0393604 prot_D6RIL5 [cytoplasm] + Uridine Diphosphate [nucleus] → Deoxyguanosine-5'-Triphosphate [nucleus] + Uridine-5'-Monophosphate [nucleus]
   Genes: Cmpk1
   MetaNetX MNXR105124

427. UMP kinase  nuclear, EC 2.7.4.14, 2.7.4.22, 2.7.4.4
   Adenosine Triphosphate [nucleus] + 0.0442202 prot_D6RIL5 [cytoplasm] + Uridine-5'-Monophosphate [nucleus] → Adenosine Diphosphate [nucleus] + Uridine Diphosphate [nucleus]
   Genes: Cmpk1
   Rhea 24400, 24401; KEGG R00158; MetaNetX MNXR105118

428. UMP kinase  nuclear (reversible), EC 2.7.4.14, 2.7.4.22, 2.7.4.4
   Adenosine Diphosphate [nucleus] + 0.0393604 prot_D6RIL5 [cytoplasm] + Uridine Diphosphate [nucleus] → Adenosine Triphosphate [nucleus] + Uridine-5'-Monophosphate [nucleus]
   Genes: Cmpk1
   Rhea 24400, 24401; KEGG R00158; MetaNetX MNXR105118

429. Deoxycytidine deaminase, nuclear, EC 3.5.4.5
   Deoxycytidine [nucleus] + Water [nucleus] + Proton [nucleus] + 4.1859 prot_E0CXQ9 [cytoplasm] → Deoxyuridine [nucleus] + Ammonium [nucleus]
   Genes: Aicda
   Rhea 13433, 13434; KEGG R02485; MetaNetX MNXR97207

430. Deoxycytidine kinase, mitochondrial (ATP), EC 2.7.1.145, 2.7.1.213, 2.7.1.74
   Adenosine Triphosphate [mitochondrion] + Deoxycytidine [mitochondrion] + 0.910841 prot_standard [cytoplasm] → Adenosine Diphosphate [mitochondrion] + Deoxycytidylic Acid [mitochondrion] + Proton [mitochondrion]
   Rhea 46040, 46041; KEGG R01666; MetaNetX MNXR95433

431. Deoxycytidine kinase, mitochondrial (ATP) (reversible), EC 2.7.1.145, 2.7.1.213, 2.7.1.74
   Adenosine Diphosphate [mitochondrion] + Deoxycytidylic Acid [mitochondrion] + Proton [mitochondrion] + 0.910841 prot_standard [cytoplasm] → Adenosine Triphosphate [mitochondrion] + Deoxycytidine [mitochondrion]
   Rhea 46040, 46041; KEGG R01666; MetaNetX MNXR95433

432. Deoxyuridine kinase (ATP:Deoxyuridine), EC 2.7.1.145, 2.7.1.21
   Adenosine Triphosphate + Deoxyuridine + 1.47841 prot_A0A1S6GWJ3 → Adenosine Diphosphate + Deoxyuridine-5'-Monophosphate + Proton  (cytoplasm)
   Genes: Tk1
   Rhea 28206, 28207; KEGG R02099; MetaNetX MNXR97817

433. Deoxyuridine kinase (ATP:Deoxyuridine), EC 2.7.1.145, 2.7.1.21
   Adenosine Triphosphate + Deoxyuridine + 0.0447505 prot_A0A1D5RLH9 → Adenosine Diphosphate + Deoxyuridine-5'-Monophosphate + Proton  (cytoplasm)
   Genes: Tk2
   Rhea 28206, 28207; KEGG R02099; MetaNetX MNXR97817

434. Deoxyuridine kinase (ATP:Deoxyuridine), mitochondrial, EC 2.7.1.145, 2.7.1.21
   Adenosine Triphosphate [mitochondrion] + Deoxyuridine [mitochondrion] + 0.0447505 prot_A0A1D5RLH9 [cytoplasm] → Adenosine Diphosphate [mitochondrion] + Deoxyuridine-5'-Monophosphate [mitochondrion] + Proton [mitochondrion]
   Genes: Tk2
   Rhea 28206, 28207; KEGG R02099; MetaNetX MNXR97817

435. 5'-nucleotidase (dUMP),mitochondrial, EC 3.1.3.5, 3.1.3.89
   Deoxyuridine-5'-Monophosphate [mitochondrion] + Water [mitochondrion] + 5.92639 prot_Q8VCE6 [cytoplasm] → Deoxyuridine [mitochondrion] + Orthophosphate [mitochondrion]
   Genes: Nt5m
   Rhea 29355, 29356; KEGG R02102; MetaNetX MNXR102028

436. Uridylate kinase (dUMP), mitochondrial, EC 2.7.4.13, 2.7.4.4, 2.7.4.9
   Adenosine Triphosphate [mitochondrion] + Deoxyuridine-5'-Monophosphate [mitochondrion] + 0.26726 prot_Q6GRA7 [cytoplasm] → Adenosine Diphosphate [mitochondrion] + Deoxyuridine-5'-Diphosphate [mitochondrion]
   Genes: Dtymk
   Rhea 30655, 30656; KEGG R02098; MetaNetX MNXR105160

437. ATP:dUDP phosphotransferase, mitochondria, EC 2.7.4.6
   Adenosine Triphosphate [mitochondrion] + Deoxyuridine-5'-Diphosphate [mitochondrion] + 0.00245364 prot_A0A494B9P5 [cytoplasm] → Adenosine Diphosphate [mitochondrion] + Deoxyuridine-5'-Triphosphate [mitochondrion]
   Genes: Nme4
   Rhea 28582, 28583; KEGG R02331; MetaNetX MNXR101938

438. DUTP diphosphatase, EC 3.6.1.-, 3.6.1.23, 3.6.1.9
   Deoxyuridine-5'-Triphosphate [mitochondrion] + Water [mitochondrion] + 0.526627 prot_Q9CQ43 [cytoplasm] → Deoxyuridine-5'-Monophosphate [mitochondrion] + Proton [mitochondrion] + Diphosphate [mitochondrion]
   Genes: Dut
   Rhea 10248, 10249; KEGG R02100; MetaNetX MNXR97822

439. DUTP diphosphatase, EC 3.6.1.-, 3.6.1.23, 3.6.1.9
   Deoxyuridine-5'-Triphosphate [mitochondrion] + Water [mitochondrion] + 0.0135468 prot_Q60I30 [cytoplasm] → Deoxyuridine-5'-Monophosphate [mitochondrion] + Proton [mitochondrion] + Diphosphate [mitochondrion]
   Genes: Itpa
   Rhea 10248, 10249; KEGG R02100; MetaNetX MNXR97822

440. ATP:dUDP phosphotransferase, mitochondria (reversible), EC 2.7.4.6
   Adenosine Diphosphate [mitochondrion] + Deoxyuridine-5'-Triphosphate [mitochondrion] + 0.00245364 prot_A0A494B9P5 [cytoplasm] → Adenosine Triphosphate [mitochondrion] + Deoxyuridine-5'-Diphosphate [mitochondrion]
   Genes: Nme4
   Rhea 28582, 28583; KEGG R02331; MetaNetX MNXR101938

441. ATP:dUDP phosphotransferase, mitochondria, EC 2.7.4.6
   Adenosine Triphosphate [mitochondrion] + Deoxyuridine-5'-Diphosphate [mitochondrion] + 42.1379 prot_A0A0G2JDJ4 [cytoplasm] → Adenosine Diphosphate [mitochondrion] + Deoxyuridine-5'-Triphosphate [mitochondrion]
   Genes: Nme6
   Rhea 28582, 28583; KEGG R02331; MetaNetX MNXR101938

442. ATP:dUDP phosphotransferase, mitochondria (reversible), EC 2.7.4.6
   Adenosine Diphosphate [mitochondrion] + Deoxyuridine-5'-Triphosphate [mitochondrion] + 53.8596 prot_A0A0G2JDJ4 [cytoplasm] → Adenosine Triphosphate [mitochondrion] + Deoxyuridine-5'-Diphosphate [mitochondrion]
   Genes: Nme6
   Rhea 28582, 28583; KEGG R02331; MetaNetX MNXR101938

443. Uridylate kinase (dUMP), mitochondrial (reversible), EC 2.7.4.13, 2.7.4.4, 2.7.4.9
   Adenosine Diphosphate [mitochondrion] + Deoxyuridine-5'-Diphosphate [mitochondrion] + 6213.19 prot_Q6GRA7 [cytoplasm] → Adenosine Triphosphate [mitochondrion] + Deoxyuridine-5'-Monophosphate [mitochondrion]
   Genes: Dtymk
   Rhea 30655, 30656; KEGG R02098; MetaNetX MNXR105160

444. Deoxyuridine phosphorylase, EC 2.4.2.1, 2.4.2.2, 2.4.2.3, 2.4.2.4
   Deoxyuridine + Orthophosphate + 0.199013 prot_Q9D8C9 → 2-Deoxy-D-Ribose 1-Phosphate + Uracil  (cytoplasm)
   Genes: Pnp2
   Rhea 22824, 22825; KEGG R02484; MetaNetX MNXR97818

445. Deoxyuridine phosphorylase (reversible), EC 2.4.2.1, 2.4.2.2, 2.4.2.3, 2.4.2.4
   2-Deoxy-D-Ribose 1-Phosphate + 0.199013 prot_Q9D8C9 + Uracil → Deoxyuridine + Orthophosphate  (cytoplasm)
   Genes: Pnp2
   Rhea 22824, 22825; KEGG R02484; MetaNetX MNXR97818

446. Deoxyuridine phosphorylase, EC 2.4.2.1, 2.4.2.2, 2.4.2.3, 2.4.2.4
   Deoxyuridine + Orthophosphate + 0.189553 prot_P23492 → 2-Deoxy-D-Ribose 1-Phosphate + Uracil  (cytoplasm)
   Genes: Pnp
   Rhea 22824, 22825; KEGG R02484; MetaNetX MNXR97818

447. Deoxyuridine phosphorylase (reversible), EC 2.4.2.1, 2.4.2.2, 2.4.2.3, 2.4.2.4
   2-Deoxy-D-Ribose 1-Phosphate + 0.189553 prot_P23492 + Uracil → Deoxyuridine + Orthophosphate  (cytoplasm)
   Genes: Pnp
   Rhea 22824, 22825; KEGG R02484; MetaNetX MNXR97818

448. Deoxyuridine phosphorylase, EC 2.4.2.1, 2.4.2.2, 2.4.2.3, 2.4.2.4
   Deoxyuridine + Orthophosphate + 0.0260425 prot_A0A2R8VHC9 → 2-Deoxy-D-Ribose 1-Phosphate + Uracil  (cytoplasm)
   Genes: Upp2
   Rhea 22824, 22825; KEGG R02484; MetaNetX MNXR97818

449. Deoxyuridine phosphorylase (reversible), EC 2.4.2.1, 2.4.2.2, 2.4.2.3, 2.4.2.4
   2-Deoxy-D-Ribose 1-Phosphate + 0.0260425 prot_A0A2R8VHC9 + Uracil → Deoxyuridine + Orthophosphate  (cytoplasm)
   Genes: Upp2
   Rhea 22824, 22825; KEGG R02484; MetaNetX MNXR97818

450. DUTP diphosphatase, nuclear, EC 3.6.1.-, 3.6.1.23, 3.6.1.9
   Deoxyuridine-5'-Triphosphate [nucleus] + Water [nucleus] + 0.526627 prot_Q9CQ43 [cytoplasm] → Deoxyuridine-5'-Monophosphate [nucleus] + Proton [nucleus] + Diphosphate [nucleus]
   Genes: Dut
   Rhea 10248, 10249; KEGG R02100; MetaNetX MNXR97822

451. Nucleoside-diphosphate kinase (ATP dIDP), EC 2.7.4.6
   Adenosine Triphosphate + Deoxyinosine-5'-Diphosphate + 0.00250986 prot_Q9CWA5 → Adenosine Diphosphate + Deoxyinosine-5'-Triphosphate  (cytoplasm)
   Genes: Nme3
   Rhea 30939, 30940; KEGG R03530; MetaNetX MNXR101934

452. Nucleoside-diphosphate kinase (ATP dIDP) (reversible), EC 2.7.4.6
   Adenosine Diphosphate + Deoxyinosine-5'-Triphosphate + 0.00250986 prot_Q9CWA5 → Adenosine Triphosphate + Deoxyinosine-5'-Diphosphate  (cytoplasm)
   Genes: Nme3
   Rhea 30939, 30940; KEGG R03530; MetaNetX MNXR101934

453. Nucleoside-diphosphate kinase (ATP dIDP), EC 2.7.4.6
   Adenosine Triphosphate + Deoxyinosine-5'-Diphosphate + 0.00217906 prot_B0LAA8 + 0.00187743 prot_Q5NC80 → Adenosine Diphosphate + Deoxyinosine-5'-Triphosphate  (cytoplasm)
   Genes: Nme2 and Nme1
   Rhea 30939, 30940; KEGG R03530; MetaNetX MNXR101934

454. Nucleoside-diphosphate kinase (ATP dIDP) (reversible), EC 2.7.4.6
   Adenosine Diphosphate + Deoxyinosine-5'-Triphosphate + 0.00217906 prot_B0LAA8 + 0.00187743 prot_Q5NC80 → Adenosine Triphosphate + Deoxyinosine-5'-Diphosphate  (cytoplasm)
   Genes: Nme2 and Nme1
   Rhea 30939, 30940; KEGG R03530; MetaNetX MNXR101934

455. Nucleoside-diphosphate kinase (ATP dIDP), EC 2.7.4.6
   Adenosine Triphosphate + Deoxyinosine-5'-Diphosphate + 0.00181082 prot_A0A0G2JDJ4 → Adenosine Diphosphate + Deoxyinosine-5'-Triphosphate  (cytoplasm)
   Genes: Nme6
   Rhea 30939, 30940; KEGG R03530; MetaNetX MNXR101934

456. Nucleoside-diphosphate kinase (ATP dIDP) (reversible), EC 2.7.4.6
   Adenosine Diphosphate + Deoxyinosine-5'-Triphosphate + 0.00181082 prot_A0A0G2JDJ4 → Adenosine Triphosphate + Deoxyinosine-5'-Diphosphate  (cytoplasm)
   Genes: Nme6
   Rhea 30939, 30940; KEGG R03530; MetaNetX MNXR101934

457. Nucleoside-diphosphate kinase (ATP dIDP), EC 2.7.4.6
   Adenosine Triphosphate + Deoxyinosine-5'-Diphosphate + 0.00568159 prot_Q05BM9 → Adenosine Diphosphate + Deoxyinosine-5'-Triphosphate  (cytoplasm)
   Genes: Nme7
   Rhea 30939, 30940; KEGG R03530; MetaNetX MNXR101934

458. Nucleoside-diphosphate kinase (ATP dIDP) (reversible), EC 2.7.4.6
   Adenosine Diphosphate + Deoxyinosine-5'-Triphosphate + 0.00568159 prot_Q05BM9 → Adenosine Triphosphate + Deoxyinosine-5'-Diphosphate  (cytoplasm)
   Genes: Nme7
   Rhea 30939, 30940; KEGG R03530; MetaNetX MNXR101934

459. Nucleoside triphosphate pyrophosphorylase (ditp), EC 3.6.1.-, 3.6.1.66
   Deoxyinosine-5'-Triphosphate + Water + 0.0135468 prot_Q60I30 → 2-Deoxyinosine 5-Phosphate + Proton + Diphosphate  (cytoplasm)
   Genes: Itpa
   Rhea 28342, 28343; KEGG R03531; MetaNetX MNXR102050

460. 5'-nucleotidase (dIMP)
   2-Deoxyinosine 5-Phosphate + Water + 5.34167 prot_Q9JM14 → Deoxyinosine + Orthophosphate  (cytoplasm)
   Genes: Nt5c
   Rhea 29383, 29384; MetaNetX MNXR102031

461. 5'-nucleotidase (dIMP)
   2-Deoxyinosine 5-Phosphate + Water + 0.938426 prot_Q9ERK6 → Deoxyinosine + Orthophosphate  (cytoplasm)
   Genes: Phex
   Rhea 29383, 29384; MetaNetX MNXR102031

462. Nucleoside-diphosphate kinase (ATP:dIDP), nuclear, EC 2.7.4.6
   Adenosine Triphosphate [nucleus] + Deoxyinosine-5'-Diphosphate [nucleus] + 0.00217906 prot_B0LAA8 [cytoplasm] + 0.00187743 prot_Q5NC80 [cytoplasm] → Adenosine Diphosphate [nucleus] + Deoxyinosine-5'-Triphosphate [nucleus]
   Genes: Nme2 and Nme1
   Rhea 30939, 30940; KEGG R03530; MetaNetX MNXR101934

463. Nucleoside-diphosphate kinase (ATP:dIDP), nuclear (reversible), EC 2.7.4.6
   Adenosine Diphosphate [nucleus] + Deoxyinosine-5'-Triphosphate [nucleus] + 0.00217906 prot_B0LAA8 [cytoplasm] + 0.00187743 prot_Q5NC80 [cytoplasm] → Adenosine Triphosphate [nucleus] + Deoxyinosine-5'-Diphosphate [nucleus]
   Genes: Nme2 and Nme1
   Rhea 30939, 30940; KEGG R03530; MetaNetX MNXR101934

464. Nucleoside-diphosphate kinase (ATP:dIDP), nuclear, EC 2.7.4.6
   Adenosine Triphosphate [nucleus] + Deoxyinosine-5'-Diphosphate [nucleus] + 0.00217906 prot_B0LAA8 [cytoplasm] + 0.00187743 prot_Q5NC80 [cytoplasm] → Adenosine Diphosphate [nucleus] + Deoxyinosine-5'-Triphosphate [nucleus]
   Genes: Nme1 and Nme2
   Rhea 30939, 30940; KEGG R03530; MetaNetX MNXR101934

465. Nucleoside-diphosphate kinase (ATP:dIDP), nuclear (reversible), EC 2.7.4.6
   Adenosine Diphosphate [nucleus] + Deoxyinosine-5'-Triphosphate [nucleus] + 0.00217906 prot_B0LAA8 [cytoplasm] + 0.00187743 prot_Q5NC80 [cytoplasm] → Adenosine Triphosphate [nucleus] + Deoxyinosine-5'-Diphosphate [nucleus]
   Genes: Nme1 and Nme2
   Rhea 30939, 30940; KEGG R03530; MetaNetX MNXR101934

466. Nucleoside-diphosphate kinase (ATP:dTDP), nuclear, EC 2.7.4.6
   Adenosine Triphosphate [nucleus] + Deoxythymidine-5'-Diphosphate [nucleus] + 0.00217906 prot_B0LAA8 [cytoplasm] + 0.00187743 prot_Q5NC80 [cytoplasm] → Adenosine Diphosphate [nucleus] + Deoxythymidine-5'-Triphosphate [nucleus]
   Genes: Nme2 and Nme1
   Rhea 27682, 27683; KEGG R02093; MetaNetX MNXR101937

467. Nucleoside-diphosphate kinase (ATP:dTDP), nuclear (reversible), EC 2.7.4.6
   Adenosine Diphosphate [nucleus] + Deoxythymidine-5'-Triphosphate [nucleus] + 0.00217906 prot_B0LAA8 [cytoplasm] + 0.00187743 prot_Q5NC80 [cytoplasm] → Adenosine Triphosphate [nucleus] + Deoxythymidine-5'-Diphosphate [nucleus]
   Genes: Nme2 and Nme1
   Rhea 27682, 27683; KEGG R02093; MetaNetX MNXR101937

468. Nucleoside-diphosphate kinase (ATP:dTDP), nuclear, EC 2.7.4.6
   Adenosine Triphosphate [nucleus] + Deoxythymidine-5'-Diphosphate [nucleus] + 0.00217906 prot_B0LAA8 [cytoplasm] + 0.00187743 prot_Q5NC80 [cytoplasm] → Adenosine Diphosphate [nucleus] + Deoxythymidine-5'-Triphosphate [nucleus]
   Genes: Nme1 and Nme2
   Rhea 27682, 27683; KEGG R02093; MetaNetX MNXR101937

469. Nucleoside-diphosphate kinase (ATP:dTDP), nuclear (reversible), EC 2.7.4.6
   Adenosine Diphosphate [nucleus] + Deoxythymidine-5'-Triphosphate [nucleus] + 0.00217906 prot_B0LAA8 [cytoplasm] + 0.00187743 prot_Q5NC80 [cytoplasm] → Adenosine Triphosphate [nucleus] + Deoxythymidine-5'-Diphosphate [nucleus]
   Genes: Nme1 and Nme2
   Rhea 27682, 27683; KEGG R02093; MetaNetX MNXR101937

470. Nucleoside-diphosphate kinase (ATP:dUDP), nuclear, EC 2.7.4.6
   Adenosine Triphosphate [nucleus] + Deoxyuridine-5'-Diphosphate [nucleus] + 0.00217906 prot_B0LAA8 [cytoplasm] + 0.00187743 prot_Q5NC80 [cytoplasm] → Adenosine Diphosphate [nucleus] + Deoxyuridine-5'-Triphosphate [nucleus]
   Genes: Nme2 and Nme1
   Rhea 28582, 28583; KEGG R02331; MetaNetX MNXR101938

471. Nucleoside-diphosphate kinase (ATP:dUDP), nuclear (reversible), EC 2.7.4.6
   Adenosine Diphosphate [nucleus] + Deoxyuridine-5'-Triphosphate [nucleus] + 0.00217906 prot_B0LAA8 [cytoplasm] + 0.00187743 prot_Q5NC80 [cytoplasm] → Adenosine Triphosphate [nucleus] + Deoxyuridine-5'-Diphosphate [nucleus]
   Genes: Nme2 and Nme1
   Rhea 28582, 28583; KEGG R02331; MetaNetX MNXR101938

472. Nucleoside-diphosphate kinase (ATP:dUDP), nuclear, EC 2.7.4.6
   Adenosine Triphosphate [nucleus] + Deoxyuridine-5'-Diphosphate [nucleus] + 0.00217906 prot_B0LAA8 [cytoplasm] + 0.00187743 prot_Q5NC80 [cytoplasm] → Adenosine Diphosphate [nucleus] + Deoxyuridine-5'-Triphosphate [nucleus]
   Genes: Nme1 and Nme2
   Rhea 28582, 28583; KEGG R02331; MetaNetX MNXR101938

473. Nucleoside-diphosphate kinase (ATP:dUDP), nuclear (reversible), EC 2.7.4.6
   Adenosine Diphosphate [nucleus] + Deoxyuridine-5'-Triphosphate [nucleus] + 0.00217906 prot_B0LAA8 [cytoplasm] + 0.00187743 prot_Q5NC80 [cytoplasm] → Adenosine Triphosphate [nucleus] + Deoxyuridine-5'-Diphosphate [nucleus]
   Genes: Nme1 and Nme2
   Rhea 28582, 28583; KEGG R02331; MetaNetX MNXR101938

474. Nucleoside diphosphate kinase  ATPIDP, EC 2.7.4.6
   Adenosine Triphosphate + Inosine-5'-Diphosphate + 0.00250986 prot_Q9CWA5 → Adenosine Diphosphate + Iinosine-5'-Triphosphate  (cytoplasm)
   Genes: Nme3
   Rhea 30347, 30348; KEGG R00722; MetaNetX MNXR101941

475. Nucleoside diphosphate kinase  ATPIDP (reversible), EC 2.7.4.6
   Adenosine Diphosphate + Iinosine-5'-Triphosphate + 0.00250986 prot_Q9CWA5 → Adenosine Triphosphate + Inosine-5'-Diphosphate  (cytoplasm)
   Genes: Nme3
   Rhea 30347, 30348; KEGG R00722; MetaNetX MNXR101941

476. Nucleoside diphosphate kinase  ATPIDP, EC 2.7.4.6
   Adenosine Triphosphate + Inosine-5'-Diphosphate + 0.00217906 prot_B0LAA8 + 0.00187743 prot_Q5NC80 → Adenosine Diphosphate + Iinosine-5'-Triphosphate  (cytoplasm)
   Genes: Nme2 and Nme1
   Rhea 30347, 30348; KEGG R00722; MetaNetX MNXR101941

477. Nucleoside diphosphate kinase  ATPIDP (reversible), EC 2.7.4.6
   Adenosine Diphosphate + Iinosine-5'-Triphosphate + 0.00217906 prot_B0LAA8 + 0.00187743 prot_Q5NC80 → Adenosine Triphosphate + Inosine-5'-Diphosphate  (cytoplasm)
   Genes: Nme2 and Nme1
   Rhea 30347, 30348; KEGG R00722; MetaNetX MNXR101941

478. Nucleoside diphosphate kinase  ATPIDP, EC 2.7.4.6
   Adenosine Triphosphate + Inosine-5'-Diphosphate + 22.0664 prot_A0A0G2JDJ4 → Adenosine Diphosphate + Iinosine-5'-Triphosphate  (cytoplasm)
   Genes: Nme6
   Rhea 30347, 30348; KEGG R00722; MetaNetX MNXR101941

479. Nucleoside diphosphate kinase  ATPIDP (reversible), EC 2.7.4.6
   Adenosine Diphosphate + Iinosine-5'-Triphosphate + 0.00181082 prot_A0A0G2JDJ4 → Adenosine Triphosphate + Inosine-5'-Diphosphate  (cytoplasm)
   Genes: Nme6
   Rhea 30347, 30348; KEGG R00722; MetaNetX MNXR101941

480. Nucleoside diphosphate kinase  ATPIDP, EC 2.7.4.6
   Adenosine Triphosphate + Inosine-5'-Diphosphate + 4.93835 prot_Q05BM9 → Adenosine Diphosphate + Iinosine-5'-Triphosphate  (cytoplasm)
   Genes: Nme7
   Rhea 30347, 30348; KEGG R00722; MetaNetX MNXR101941

481. Nucleoside diphosphate kinase  ATPIDP (reversible), EC 2.7.4.6
   Adenosine Diphosphate + Iinosine-5'-Triphosphate + 0.00568159 prot_Q05BM9 → Adenosine Triphosphate + Inosine-5'-Diphosphate  (cytoplasm)
   Genes: Nme7
   Rhea 30347, 30348; KEGG R00722; MetaNetX MNXR101941

482. Nucleoside triphosphate pyrophosphorylase (itp), EC 3.6.1.-, 3.6.1.8, 3.6.1.9
   Water + Iinosine-5'-Triphosphate + 0.0135468 prot_Q60I30 → Proton + Inosine-5'-Monophosphate + Diphosphate  (cytoplasm)
   Genes: Itpa
   Rhea 29399, 29400; KEGG R00720; MetaNetX MNXR102056

483. Nucleoside-diphosphate kinase (ATP:IDP), nuclear, EC 2.7.4.6
   Adenosine Triphosphate [nucleus] + Inosine-5'-Diphosphate [nucleus] + 0.00217906 prot_B0LAA8 [cytoplasm] + 0.00187743 prot_Q5NC80 [cytoplasm] → Adenosine Diphosphate [nucleus] + Iinosine-5'-Triphosphate [nucleus]
   Genes: Nme2 and Nme1
   Rhea 30347, 30348; KEGG R00722; MetaNetX MNXR101941

484. Nucleoside-diphosphate kinase (ATP:IDP), nuclear (reversible), EC 2.7.4.6
   Adenosine Diphosphate [nucleus] + Iinosine-5'-Triphosphate [nucleus] + 0.00217906 prot_B0LAA8 [cytoplasm] + 0.00187743 prot_Q5NC80 [cytoplasm] → Adenosine Triphosphate [nucleus] + Inosine-5'-Diphosphate [nucleus]
   Genes: Nme2 and Nme1
   Rhea 30347, 30348; KEGG R00722; MetaNetX MNXR101941

485. Nucleoside-diphosphate kinase (ATP:IDP), nuclear, EC 2.7.4.6
   Adenosine Triphosphate [nucleus] + Inosine-5'-Diphosphate [nucleus] + 0.00217906 prot_B0LAA8 [cytoplasm] + 0.00187743 prot_Q5NC80 [cytoplasm] → Adenosine Diphosphate [nucleus] + Iinosine-5'-Triphosphate [nucleus]
   Genes: Nme1 and Nme2
   Rhea 30347, 30348; KEGG R00722; MetaNetX MNXR101941

486. Nucleoside-diphosphate kinase (ATP:IDP), nuclear (reversible), EC 2.7.4.6
   Adenosine Diphosphate [nucleus] + Iinosine-5'-Triphosphate [nucleus] + 0.00217906 prot_B0LAA8 [cytoplasm] + 0.00187743 prot_Q5NC80 [cytoplasm] → Adenosine Triphosphate [nucleus] + Inosine-5'-Diphosphate [nucleus]
   Genes: Nme1 and Nme2
   Rhea 30347, 30348; KEGG R00722; MetaNetX MNXR101941

487. 5'-nucleotidase (dTMP), mitochondrial, EC 3.1.3.35, 3.1.3.5, 3.1.3.89
   Deoxythymidine-5'-Phosphate [mitochondrion] + Water [mitochondrion] + 5.92639 prot_Q8VCE6 [cytoplasm] → Orthophosphate [mitochondrion] + Thymidine [mitochondrion]
   Genes: Nt5m
   Rhea 11080, 11081; KEGG R01569; MetaNetX MNXR102035

488. Thymidine kinase (ATP:thymidine), EC 2.7.1.145, 2.7.1.21
   Adenosine Triphosphate [mitochondrion] + 0.0424108 prot_A0A1D5RLH9 [cytoplasm] + Thymidine [mitochondrion] → Adenosine Diphosphate [mitochondrion] + Deoxythymidine-5'-Phosphate [mitochondrion] + Proton [mitochondrion]
   Genes: Tk2
   Rhea 19129, 19130; KEGG R01567; MetaNetX MNXR104885